Peroxisome - Amycolatopsis sp. TNS106
KEGG pathway amys04146
Organism: Amycolatopsis sp. TNS106 (Prokaryotes > Bacteria > Actinomycetota > Amycolatopsis)
Genes are placed on KEGG's reference pathway by orthology. The organism may not use every step.
Only part of this genome's gene assignments is listed here.
Class: Cellular Processes > Transport and catabolism

## Genes
CVV72_33745: FAD-binding oxidoreductase [K00803; EC 2.5.1.26]
CVV72_26465: acyl-CoA synthetase [K01897; EC 6.2.1.3]
CVV72_23215: NAD(+) diphosphatase [K03426; EC 3.6.1.22]
CVV72_30900: superoxide dismutase [K04565; EC 1.15.1.1]
